Fatty acid synthesis in Streptococcus pneumoniae BS397
Subsystem of AGORA2 Streptococcus pneumoniae BS397, a genome-scale metabolic model of Streptococcus pneumoniae BS397, version 2.01. It holds 92 reactions and 3 genes.

1. 10-methyl-undecanoyl-ACPmalonyl-[acyl-carrier-protein] C-acyltransferase (decarboxylating) (3OAS10M11), EC 2.3.1.41
   10-methyl-undecanoyl-ACP + proton + Malonyl-[acyl-carrier protein] → 12-methyl-3-oxo-tridecanoyl-ACP + acyl carrier protein + Carbon dioxide  (cytosol)
   Genes: CGSSPBS397_RS20105 and CGSSPBS397_RS20080

2. 12-methyl-3-oxo-tridecanoyl-ACPNADP+ oxidoreductase (3OAR12M13), EC 1.1.1.100
   12-methyl-3-oxo-tridecanoyl-ACP + proton + Nicotinamide adenine dinucleotide phosphate - reduced ⇌ 12-methyl-3-hydroxy-tridecanoyl-ACP + Nicotinamide adenine dinucleotide phosphate  (cytosol)
   Genes: CGSSPBS397_RS20100

3. 12-methyl-tridecanoyl-ACPmalonyl-[acyl-carrier-protein] C-acyltransferase (decarboxylating) (3OAS12M13), EC 2.3.1.41
   12-methyl-tridecanoyl-ACP + proton + Malonyl-[acyl-carrier protein] → 14-methyl-3-oxo-pentadecanoyl-ACP + acyl carrier protein + Carbon dioxide  (cytosol)
   Genes: CGSSPBS397_RS20080 and CGSSPBS397_RS20105

4. 14-methyl-3-oxo-pentadecanoyl-ACPNADP+ oxidoreductase (3OAR14M15), EC 1.1.1.100
   14-methyl-3-oxo-pentadecanoyl-ACP + proton + Nicotinamide adenine dinucleotide phosphate - reduced ⇌ 14-methyl-3-hydroxy-pentadecanoyl-ACP + Nicotinamide adenine dinucleotide phosphate  (cytosol)
   Genes: CGSSPBS397_RS20100

5. 2-methylpropionyl-ACPmalonyl-[acyl-carrier-protein] C-acyltransferase (decarboxylating) (3OAS2M3), EC 2.3.1.41
   2-methylpropionyl-ACP,isobutyryl-ACP + proton + Malonyl-[acyl-carrier protein] → 4-methyl-3-oxo-pentanoyl-ACP + acyl carrier protein + Carbon dioxide  (cytosol)
   Genes: CGSSPBS397_RS20080 and CGSSPBS397_RS20105

6. 4-methyl-3-oxo-pentanoyl-ACPNADP+ oxidoreductase (3OAR4M5), EC 1.1.1.100
   4-methyl-3-oxo-pentanoyl-ACP + proton + Nicotinamide adenine dinucleotide phosphate - reduced ⇌ 4-methyl-3-hydroxy-pentanoyl-ACP + Nicotinamide adenine dinucleotide phosphate  (cytosol)
   Genes: CGSSPBS397_RS20100

7. 3-methylbutanoyl-ACPmalonyl-[acyl-carrier-protein] C-acyltransferase (decarboxylating) (3OAS3M4), EC 2.3.1.41
   3-methylbutanoyl-ACP,isovaleryl-ACP + proton + Malonyl-[acyl-carrier protein] → 5-methyl-3-oxo-hexanoyl-ACP + acyl carrier protein + Carbon dioxide  (cytosol)
   Genes: CGSSPBS397_RS20080 and CGSSPBS397_RS20105

8. 5-methyl-3-oxo-hexanoyl-ACPNADP+ oxidoreductase (3OAR5M6), EC 1.1.1.100
   5-methyl-3-oxo-hexanoyl-ACP + proton + Nicotinamide adenine dinucleotide phosphate - reduced ⇌ 5-methyl-3-hydroxy-hexanoyl-ACP + Nicotinamide adenine dinucleotide phosphate  (cytosol)
   Genes: CGSSPBS397_RS20100

9. 5-methyl-3-hydroxy-hexanoyl-ACP hydro-lyase (3HAD5M6), EC 4.2.1.59
   5-methyl-3-hydroxy-hexanoyl-ACP → 5-methyl-trans-hex-2-enoyl-ACP + Water  (cytosol)

10. 5-methyl-trans-hex-2-enoyl-ACPNAD+ oxidoreductase (A-specific) (EAR5M6x), EC 1.3.1.9
   5-methyl-trans-hex-2-enoyl-ACP + proton + Nicotinamide adenine dinucleotide - reduced → 5-methyl-hexanoyl-ACP + Nicotinamide adenine dinucleotide  (cytosol)

11. 5-methyl-hexanoyl-ACPmalonyl-[acyl-carrier-protein] C-acyltransferase (decarboxylating) (3OAS5M6), EC 2.3.1.41
   5-methyl-hexanoyl-ACP + proton + Malonyl-[acyl-carrier protein] → 7-methyl-3-oxo-octanoyl-ACP + acyl carrier protein + Carbon dioxide  (cytosol)
   Genes: CGSSPBS397_RS20105 and CGSSPBS397_RS20080

12. 7-methyl-3-oxo-octanoyl-ACPNADP+ oxidoreductase (3OAR7M8), EC 1.1.1.100
   7-methyl-3-oxo-octanoyl-ACP + proton + Nicotinamide adenine dinucleotide phosphate - reduced ⇌ 7-methyl-3-hydroxy-octanoyl-ACP + Nicotinamide adenine dinucleotide phosphate  (cytosol)
   Genes: CGSSPBS397_RS20100

13. 7-methyl-3-hydroxy-octanoyl-ACP hydro-lyase (3HAD7M8), EC 4.2.1.59
   7-methyl-3-hydroxy-octanoyl-ACP → 7-methyl-trans-oct-2-enoyl-ACP + Water  (cytosol)

14. 7-methyl-trans-oct-2-enoyl-ACPNAD+ oxidoreductase (A-specific) (EAR7M8x), EC 1.3.1.9
   7-methyl-trans-oct-2-enoyl-ACP + proton + Nicotinamide adenine dinucleotide - reduced → 7-methyl-octanoyl-ACP + Nicotinamide adenine dinucleotide  (cytosol)

15. 7-methyl-octanoyl-ACPmalonyl-[acyl-carrier-protein] C-acyltransferase (decarboxylating) (3OAS7M8), EC 2.3.1.41
   7-methyl-octanoyl-ACP + proton + Malonyl-[acyl-carrier protein] → 9-methyl-3-oxo-decanoyl-ACP + acyl carrier protein + Carbon dioxide  (cytosol)
   Genes: CGSSPBS397_RS20080 and CGSSPBS397_RS20105

16. 9-methyl-3-oxo-decanoyl-ACPNADP+ oxidoreductase (3OAR9M10), EC 1.1.1.100
   9-methyl-3-oxo-decanoyl-ACP + proton + Nicotinamide adenine dinucleotide phosphate - reduced ⇌ 9-methyl-3-hydroxy-decanoyl-ACP + Nicotinamide adenine dinucleotide phosphate  (cytosol)
   Genes: CGSSPBS397_RS20100

17. 9-methyl-3-hydroxy-decanoyl-ACP hydro-lyase (3HAD9M10), EC 4.2.1.59
   9-methyl-3-hydroxy-decanoyl-ACP → 9-methyl-trans-dec-2-enoyl-ACP + Water  (cytosol)

18. 9-methyl-trans-dec-2-enoyl-ACPNAD+ oxidoreductase (A-specific) (EAR9M10x), EC 1.3.1.9
   9-methyl-trans-dec-2-enoyl-ACP + proton + Nicotinamide adenine dinucleotide - reduced → 9-methyl-decanoyl-ACP + Nicotinamide adenine dinucleotide  (cytosol)

19. 9-methyl-decanoyl-ACPmalonyl-[acyl-carrier-protein] C-acyltransferase (decarboxylating) (3OAS9M10), EC 2.3.1.41
   9-methyl-decanoyl-ACP + proton + Malonyl-[acyl-carrier protein] → 11-methyl-3-oxo-dodecanoyl-ACP + acyl carrier protein + Carbon dioxide  (cytosol)
   Genes: CGSSPBS397_RS20080 and CGSSPBS397_RS20105

20. 11-methyl-3-oxo-dodecanoyl-ACPNADP+ oxidoreductase (3OAR11M12), EC 1.1.1.100
   11-methyl-3-oxo-dodecanoyl-ACP + proton + Nicotinamide adenine dinucleotide phosphate - reduced ⇌ 11-methyl-3-hydroxy-dodecanoyl-ACP + Nicotinamide adenine dinucleotide phosphate  (cytosol)
   Genes: CGSSPBS397_RS20100

21. 11-methyl-3-hydroxy-dodecanoyl-ACP hydro-lyase (3HAD11M12), EC 4.2.1.59
   11-methyl-3-hydroxy-dodecanoyl-ACP → 11-methyl-trans-dodec-2-enoyl-ACP + Water  (cytosol)

22. 11-methyl-trans-dodec-2-enoyl-ACPNAD+ oxidoreductase (A-specific) (EAR11M12x), EC 1.3.1.9
   11-methyl-trans-dodec-2-enoyl-ACP + proton + Nicotinamide adenine dinucleotide - reduced → 11-methyl-dodecanoyl-ACP + Nicotinamide adenine dinucleotide  (cytosol)

23. 11-methyl-dodecanoyl-ACPmalonyl-[acyl-carrier-protein] C-acyltransferase (decarboxylating) (3OAS11M12), EC 2.3.1.41
   11-methyl-dodecanoyl-ACP + proton + Malonyl-[acyl-carrier protein] → 13-methyl-3-oxo-tetra-decanoyl-ACP + acyl carrier protein + Carbon dioxide  (cytosol)
   Genes: CGSSPBS397_RS20080 and CGSSPBS397_RS20105

24. 13-methyl-3-oxo-tetra-decanoyl-ACPNADP+ oxidoreductase (3OAR13M14), EC 1.1.1.100
   13-methyl-3-oxo-tetra-decanoyl-ACP + proton + Nicotinamide adenine dinucleotide phosphate - reduced ⇌ 13-methyl-3-hydroxy-tetra-decanoyl-ACP + Nicotinamide adenine dinucleotide phosphate  (cytosol)
   Genes: CGSSPBS397_RS20100

25. 13-methyl-3-hydroxy-tetra-decanoyl-ACP hydro-lyase (3HAD13M14), EC 4.2.1.59
   13-methyl-3-hydroxy-tetra-decanoyl-ACP → 13-methyl-trans-tetra-dec-2-enoyl-ACP + Water  (cytosol)

26. 13-methyl-trans-tetra-dec-2-enoyl-ACPNAD+ oxidoreductase (A-specific) (EAR13M14x), EC 1.3.1.9
   13-methyl-trans-tetra-dec-2-enoyl-ACP + proton + Nicotinamide adenine dinucleotide - reduced → 13-methyl-tetra-decanoyl-ACP + Nicotinamide adenine dinucleotide  (cytosol)

27. 13-methyl-tetra-decanoyl-ACPmalonyl-[acyl-carrier-protein] C-acyltransferase (decarboxylating) (3OAS13M14), EC 2.3.1.41
   13-methyl-tetra-decanoyl-ACP + proton + Malonyl-[acyl-carrier protein] → 15-methyl-3-oxo-hexa-decanoyl-ACP + acyl carrier protein + Carbon dioxide  (cytosol)
   Genes: CGSSPBS397_RS20080 and CGSSPBS397_RS20105

28. 15-methyl-3-oxo-hexa-decanoyl-ACPNADP+ oxidoreductase (3OAR15M16), EC 1.1.1.100
   15-methyl-3-oxo-hexa-decanoyl-ACP + proton + Nicotinamide adenine dinucleotide phosphate - reduced ⇌ 15-methyl-3-hydroxy-hexa-decanoyl-ACP + Nicotinamide adenine dinucleotide phosphate  (cytosol)
   Genes: CGSSPBS397_RS20100

29. 15-methyl-3-hydroxy-hexa-decanoyl-ACP hydro-lyase (3HAD15M16), EC 4.2.1.59
   15-methyl-3-hydroxy-hexa-decanoyl-ACP → 15-methyl-trans-hexa-dec-2-enoyl-ACP + Water  (cytosol)

30. 15mtpalm2eACP[c][e]:nad[c]P+ oxidoreductase (A-specific) (EAR15M16), EC 1.3.1.10
   15-methyl-trans-hexa-dec-2-enoyl-ACP + proton + Nicotinamide adenine dinucleotide phosphate - reduced → 15-methyl-hexa-decanoyl-ACP + Nicotinamide adenine dinucleotide phosphate  (cytosol)

31. 4-methyl-3-oxo-hexanoyl-ACPmalonyl-[acyl-carrier-protein] C-acyltransferase (decarboxylating) (3OAS4M3O6), EC 2.3.1.41
   2-methylbutanoyl-ACP,2-methylbutyryl-ACP + proton + Malonyl-[acyl-carrier protein] → 4-methyl-3-oxo-hexanoyl-ACP + acyl carrier protein + Carbon dioxide  (cytosol)
   Genes: CGSSPBS397_RS20105 and CGSSPBS397_RS20080

32. 4-methyl-3-oxo-hexanoyl-ACPNADP+ oxidoreductase (3OAR4M6), EC 1.1.1.100
   4-methyl-3-oxo-hexanoyl-ACP + proton + Nicotinamide adenine dinucleotide phosphate - reduced ⇌ 4-methyl-3-hydroxy-hexanoyl-ACP + Nicotinamide adenine dinucleotide phosphate  (cytosol)
   Genes: CGSSPBS397_RS20100

33. 4-methyl-3-hydroxy-hexanoyl-ACP hydro-lyase (3HAD4M6), EC 4.2.1.59
   4-methyl-3-hydroxy-hexanoyl-ACP → 4-methyl-trans-hex-2-enoyl-ACP + Water  (cytosol)

34. 4mthex2eACP[c][e]:nad[c]P+ oxidoreductase (A-specific) (EAR4M6), EC 1.3.1.10
   4-methyl-trans-hex-2-enoyl-ACP + proton + Nicotinamide adenine dinucleotide phosphate - reduced → 4-methyl-hexanoyl-ACP + Nicotinamide adenine dinucleotide phosphate  (cytosol)

35. 4-methyl-hexanoyl-ACPmalonyl-[acyl-carrier-protein] C-acyltransferase (decarboxylating) (3OAS4M6), EC 2.3.1.41
   4-methyl-hexanoyl-ACP + proton + Malonyl-[acyl-carrier protein] → 6-methyl-3-oxo-octanoyl-ACP + acyl carrier protein + Carbon dioxide  (cytosol)
   Genes: CGSSPBS397_RS20105 and CGSSPBS397_RS20080

36. 6-methyl-3-oxo-octanoyl-ACPNADP+ oxidoreductase (3OAR6M8), EC 1.1.1.100
   6-methyl-3-oxo-octanoyl-ACP + proton + Nicotinamide adenine dinucleotide phosphate - reduced ⇌ 6-methyl-3-hydroxy-octanoyl-ACP + Nicotinamide adenine dinucleotide phosphate  (cytosol)
   Genes: CGSSPBS397_RS20100

37. 6-methyl-3-hydroxy-octanoyl-ACP hydro-lyase (3HAD6M8), EC 4.2.1.59
   6-methyl-3-hydroxy-octanoyl-ACP → 6-methyl-trans-oct-2-enoyl-ACP + Water  (cytosol)

38. 6-methyl-trans-oct-2-enoyl-ACPNAD+ oxidoreductase (A-specific) (EAR6M8x), EC 1.3.1.9
   6-methyl-trans-oct-2-enoyl-ACP + proton + Nicotinamide adenine dinucleotide - reduced → 6-methyl-octanoyl-ACP + Nicotinamide adenine dinucleotide  (cytosol)

39. 6-methyl-octanoyl-ACPmalonyl-[acyl-carrier-protein] C-acyltransferase (decarboxylating) (3OAS6M8), EC 2.3.1.41
   6-methyl-octanoyl-ACP + proton + Malonyl-[acyl-carrier protein] → 8-methyl-3-oxo-decanoyl-ACP + acyl carrier protein + Carbon dioxide  (cytosol)
   Genes: CGSSPBS397_RS20080 and CGSSPBS397_RS20105

40. 8-methyl-3-oxo-decanoyl-ACPNADP+ oxidoreductase (3OAR8M10), EC 1.1.1.100
   8-methyl-3-oxo-decanoyl-ACP + proton + Nicotinamide adenine dinucleotide phosphate - reduced ⇌ 8-methyl-3-hydroxy-decanoyl-ACP + Nicotinamide adenine dinucleotide phosphate  (cytosol)
   Genes: CGSSPBS397_RS20100

41. 8-methyl-3-hydroxy-decanoyl-ACP hydro-lyase (3HAD8M10), EC 4.2.1.59
   8-methyl-3-hydroxy-decanoyl-ACP → 8-methyl-trans-dec-2-enoyl-ACP + Water  (cytosol)

42. 8-methyl-trans-dec-2-enoyl-ACPNAD+ oxidoreductase (A-specific) (EAR8M10x), EC 1.3.1.9
   8-methyl-trans-dec-2-enoyl-ACP + proton + Nicotinamide adenine dinucleotide - reduced → 8-methyl-decanoyl-ACP + Nicotinamide adenine dinucleotide  (cytosol)

43. 8-methyl-decanoyl-ACPmalonyl-[acyl-carrier-protein] C-acyltransferase (decarboxylating) (3OAS8M10), EC 2.3.1.41
   8-methyl-decanoyl-ACP + proton + Malonyl-[acyl-carrier protein] → 10-methyl-3-oxo-dodecanoyl-ACP + acyl carrier protein + Carbon dioxide  (cytosol)
   Genes: CGSSPBS397_RS20105 and CGSSPBS397_RS20080

44. 10-methyl-3-oxo-dodecanoyl-ACPNADP+ oxidoreductase (3OAR10M12), EC 1.1.1.100
   10-methyl-3-oxo-dodecanoyl-ACP + proton + Nicotinamide adenine dinucleotide phosphate - reduced ⇌ 10-methyl-3-hydroxy-dodecanoyl-ACP + Nicotinamide adenine dinucleotide phosphate  (cytosol)
   Genes: CGSSPBS397_RS20100

45. 10-methyl-3-hydroxy-dodecanoyl-ACP hydro-lyase (3HAD10M12), EC 4.2.1.59
   10-methyl-3-hydroxy-dodecanoyl-ACP → 10-methyl-trans-dodec-2-enoyl-ACP + Water  (cytosol)

46. 10mtddec2eACP[c][e]:nad[c]P+ oxidoreductase (A-specific) (EAR10M12), EC 1.3.1.10
   10-methyl-trans-dodec-2-enoyl-ACP + proton + Nicotinamide adenine dinucleotide phosphate - reduced → 10-methyl-dodecanoyl-ACP + Nicotinamide adenine dinucleotide phosphate  (cytosol)

47. 10-methyl-dodecanoyl-ACPmalonyl-[acyl-carrier-protein] C-acyltransferase (decarboxylating) (3OAS10M12), EC 2.3.1.41
   10-methyl-dodecanoyl-ACP + proton + Malonyl-[acyl-carrier protein] → 12-methyl-3-oxo-tetra-decanoyl-ACP + acyl carrier protein + Carbon dioxide  (cytosol)
   Genes: CGSSPBS397_RS20105 and CGSSPBS397_RS20080

48. 12-methyl-3-oxo-tetra-decanoyl-ACPNADP+ oxidoreductase (3OAR12M14), EC 1.1.1.100
   12-methyl-3-oxo-tetra-decanoyl-ACP + proton + Nicotinamide adenine dinucleotide phosphate - reduced ⇌ 12-methyl-3-hydroxy-tetra-decanoyl-ACP + Nicotinamide adenine dinucleotide phosphate  (cytosol)
   Genes: CGSSPBS397_RS20100

49. 12-methyl-3-hydroxy-tetra-decanoyl-ACP hydro-lyase (3HAD12M14), EC 4.2.1.59
   12-methyl-3-hydroxy-tetra-decanoyl-ACP → 12-methyl-trans-tetra-dec-2-enoyl-ACP + Water  (cytosol)

50. 12-methyl-trans-tetra-dec-2-enoyl-ACPNAD+ oxidoreductase (A-specific) (EAR12M14x), EC 1.3.1.9
   12-methyl-trans-tetra-dec-2-enoyl-ACP + proton + Nicotinamide adenine dinucleotide - reduced → 12-methyl-tetra-decanoyl-ACP + Nicotinamide adenine dinucleotide  (cytosol)

51. 12-methyl-tetra-decanoyl-ACPmalonyl-[acyl-carrier-protein] C-acyltransferase (decarboxylating) (3OAS12M14), EC 2.3.1.41
   12-methyl-tetra-decanoyl-ACP + proton + Malonyl-[acyl-carrier protein] → 14-methyl-3-oxo-hexa-decanoyl-ACP + acyl carrier protein + Carbon dioxide  (cytosol)
   Genes: CGSSPBS397_RS20105 and CGSSPBS397_RS20080

52. 14-methyl-3-oxo-hexa-decanoyl-ACPNADP+ oxidoreductase (3OAR14M16), EC 1.1.1.100
   14-methyl-3-oxo-hexa-decanoyl-ACP + proton + Nicotinamide adenine dinucleotide phosphate - reduced ⇌ 14-methyl-3-hydroxy-hexa-decanoyl-ACP + Nicotinamide adenine dinucleotide phosphate  (cytosol)
   Genes: CGSSPBS397_RS20100

53. 14-methyl-3-hydroxy-hexa-decanoyl-ACP hydro-lyase (3HAD14M16), EC 4.2.1.59
   14-methyl-3-hydroxy-hexa-decanoyl-ACP → 14-methyl-trans-hexa-dec-2-enoyl-ACP + Water  (cytosol)

54. 14mtpalm2eACP[c][e]:nad[c]P+ oxidoreductase (A-specific) (EAR14M16), EC 1.3.1.10
   14-methyl-trans-hexa-dec-2-enoyl-ACP + proton + Nicotinamide adenine dinucleotide phosphate - reduced → 14-methyl-hexa-decanoyl-ACP + Nicotinamide adenine dinucleotide phosphate  (cytosol)

55. 4-methyl-pentanoyl-ACPmalonyl-[acyl-carrier-protein] C-acyltransferase (decarboxylating) (3OAS4M5), EC 2.3.1.41
   4-methyl-pentanoyl-ACP + proton + Malonyl-[acyl-carrier protein] → 6-methyl-3-oxo-heptanoyl-ACP + acyl carrier protein + Carbon dioxide  (cytosol)
   Genes: CGSSPBS397_RS20080 and CGSSPBS397_RS20105

56. 6-methyl-3-oxo-heptanoyl-ACPNADP+ oxidoreductase (3OAR6M7), EC 1.1.1.100
   6-methyl-3-oxo-heptanoyl-ACP + proton + Nicotinamide adenine dinucleotide phosphate - reduced ⇌ 6-methyl-3-hydroxy-heptanoyl-ACP + Nicotinamide adenine dinucleotide phosphate  (cytosol)
   Genes: CGSSPBS397_RS20100

57. 6-methyl-heptanoyl-ACPmalonyl-[acyl-carrier-protein] C-acyltransferase (decarboxylating) (3OAS6M7), EC 2.3.1.41
   6-methyl-heptanoyl-ACP + proton + Malonyl-[acyl-carrier protein] → 8-methyl-3-oxo-nonanoyl-ACP + acyl carrier protein + Carbon dioxide  (cytosol)
   Genes: CGSSPBS397_RS20080 and CGSSPBS397_RS20105

58. 8-methyl-3-oxo-nonanoyl-ACPNADP+ oxidoreductase (3OAR8M9), EC 1.1.1.100
   8-methyl-3-oxo-nonanoyl-ACP + proton + Nicotinamide adenine dinucleotide phosphate - reduced ⇌ 8-methyl-3-hydroxy-nonanoyl-ACP + Nicotinamide adenine dinucleotide phosphate  (cytosol)
   Genes: CGSSPBS397_RS20100

59. 8-methyl-nonanoyl-ACPmalonyl-[acyl-carrier-protein] C-acyltransferase (decarboxylating) (3OAS8M9), EC 2.3.1.41
   8-methyl-nonanoyl-ACP + proton + Malonyl-[acyl-carrier protein] → 10-methyl-3-oxo-undecanoyl-ACP + acyl carrier protein + Carbon dioxide  (cytosol)
   Genes: CGSSPBS397_RS20080 and CGSSPBS397_RS20105

60. 10-methyl-3-oxo-undecanoyl-ACPNADP+ oxidoreductase (3OAR10M11), EC 1.1.1.100
   10-methyl-3-oxo-undecanoyl-ACP + proton + Nicotinamide adenine dinucleotide phosphate - reduced ⇌ 10-methyl-3-hydroxy-undecanoyl-ACP + Nicotinamide adenine dinucleotide phosphate  (cytosol)
   Genes: CGSSPBS397_RS20100

61. beta-ketoacyl-ACP synthase (KAS14), EC 2.3.1.41
   Acetyl-ACP + proton + Malonyl-[acyl-carrier protein] → acyl carrier protein + Acetoacetyl-ACP + Carbon dioxide  (cytosol)
   Genes: CGSSPBS397_RS20080 and CGSSPBS397_RS20105

62. 3-oxoacyl-[acyl-carrier-protein] reductase (n-C4:0) (3OAR40), EC 1.1.1.100
   Acetoacetyl-ACP + proton + Nicotinamide adenine dinucleotide phosphate - reduced ⇌ (3R)-3-Hydroxyacyl-[acyl-carrier protein] + Nicotinamide adenine dinucleotide phosphate  (cytosol)
   Genes: CGSSPBS397_RS20100

63. 3-hydroxyacyl-[acyl-carrier-protein] dehydratase (n-C4:0) (3HAD40), EC 4.2.1.59
   (3R)-3-Hydroxyacyl-[acyl-carrier protein] → But-2-enoyl-[acyl-carrier protein] + Water  (cytosol)

64. enoyl-[acyl-carrier-protein] reductase (NADH) (n-C4:0) (EAR40x), EC 1.3.1.9
   But-2-enoyl-[acyl-carrier protein] + proton + Nicotinamide adenine dinucleotide - reduced → Butyryl-ACP (n-C4:0ACP) + Nicotinamide adenine dinucleotide  (cytosol)

65. 3-oxoacyl-[acyl-carrier-protein] synthase (n-C6:0) (3OAS60), EC 2.3.1.41
   Butyryl-ACP (n-C4:0ACP) + proton + Malonyl-[acyl-carrier protein] → 3-Oxohexanoyl-[acyl-carrier protein] + acyl carrier protein + Carbon dioxide  (cytosol)
   Genes: CGSSPBS397_RS20105 and CGSSPBS397_RS20080

66. 3-oxoacyl-[acyl-carrier-protein] reductase (n-C6:0) (3OAR60), EC 1.1.1.100
   3-Oxohexanoyl-[acyl-carrier protein] + proton + Nicotinamide adenine dinucleotide phosphate - reduced ⇌ (R)-3-Hydroxyhexanoyl-[acyl-carrier protein] + Nicotinamide adenine dinucleotide phosphate  (cytosol)
   Genes: CGSSPBS397_RS20100

67. 3-hydroxyacyl-[acyl-carrier-protein] dehydratase (n-C6:0) (3HAD60), EC 4.2.1.59
   (R)-3-Hydroxyhexanoyl-[acyl-carrier protein] → Water + trans-Hex-2-enoyl-[acyl-carrier protein]  (cytosol)

68. enoyl-[acyl-carrier-protein] reductase (NADH) (n-C6:0) (EAR60x), EC 1.3.1.9
   proton + Nicotinamide adenine dinucleotide - reduced + trans-Hex-2-enoyl-[acyl-carrier protein] → Hexanoyl-ACP (n-C6:0ACP) + Nicotinamide adenine dinucleotide  (cytosol)

69. 3-oxoacyl-[acyl-carrier-protein] synthase (n-C8:0) (3OAS80), EC 2.3.1.41
   proton + Hexanoyl-ACP (n-C6:0ACP) + Malonyl-[acyl-carrier protein] → 3-Oxooctanoyl-[acyl-carrier protein] + acyl carrier protein + Carbon dioxide  (cytosol)
   Genes: CGSSPBS397_RS20080 and CGSSPBS397_RS20105

70. 3-oxoacyl-[acyl-carrier-protein] reductase (n-C8:0) (3OAR80), EC 1.1.1.100
   3-Oxooctanoyl-[acyl-carrier protein] + proton + Nicotinamide adenine dinucleotide phosphate - reduced ⇌ (R)-3-Hydroxyoctanoyl-[acyl-carrier protein] + Nicotinamide adenine dinucleotide phosphate  (cytosol)
   Genes: CGSSPBS397_RS20100

71. 3-hydroxyacyl-[acyl-carrier-protein] dehydratase (n-C8:0) (3HAD80), EC 4.2.1.59
   (R)-3-Hydroxyoctanoyl-[acyl-carrier protein] → Water + trans-Oct-2-enoyl-[acyl-carrier protein]  (cytosol)

72. enoyl-[acyl-carrier-protein] reductase (NADH) (n-C8:0) (EAR80x), EC 1.3.1.9
   proton + Nicotinamide adenine dinucleotide - reduced + trans-Oct-2-enoyl-[acyl-carrier protein] → Nicotinamide adenine dinucleotide + Octanoyl-ACP (n-C8:0ACP)  (cytosol)

73. 3-oxoacyl-[acyl-carrier-protein] synthase (n-C10:0) (3OAS100), EC 2.3.1.41
   proton + Malonyl-[acyl-carrier protein] + Octanoyl-ACP (n-C8:0ACP) → 3-Oxodecanoyl-[acyl-carrier protein] + acyl carrier protein + Carbon dioxide  (cytosol)
   Genes: CGSSPBS397_RS20105 and CGSSPBS397_RS20080

74. 3-oxoacyl-[acyl-carrier-protein] reductase (n-C10:0) (3OAR100), EC 1.1.1.100
   3-Oxodecanoyl-[acyl-carrier protein] + proton + Nicotinamide adenine dinucleotide phosphate - reduced ⇌ (R)-3-Hydroxydecanoyl-[acyl-carrier protein] + Nicotinamide adenine dinucleotide phosphate  (cytosol)
   Genes: CGSSPBS397_RS20100

75. 3-hydroxyacyl-[acyl-carrier-protein] dehydratase (n-C10:0) (3HAD100), EC 4.2.1.59
   (R)-3-Hydroxydecanoyl-[acyl-carrier protein] → Water + trans-Dec-2-enoyl-[acyl-carrier protein]  (cytosol)

76. enoyl-[acyl-carrier-protein] reductase (NADH) (n-C10:0) (EAR100x), EC 1.3.1.9
   proton + Nicotinamide adenine dinucleotide - reduced + trans-Dec-2-enoyl-[acyl-carrier protein] → Decanoyl-ACP (n-C10:0ACP) + Nicotinamide adenine dinucleotide  (cytosol)

77. 3-oxoacyl-[acyl-carrier-protein] synthase (n-C12:0) (3OAS120), EC 2.3.1.41
   Decanoyl-ACP (n-C10:0ACP) + proton + Malonyl-[acyl-carrier protein] → 3-Oxododecanoyl-[acyl-carrier protein] + acyl carrier protein + Carbon dioxide  (cytosol)
   Genes: CGSSPBS397_RS20105 and CGSSPBS397_RS20080

78. 3-oxoacyl-[acyl-carrier-protein] reductase (n-C12:0) (3OAR120), EC 1.1.1.100
   3-Oxododecanoyl-[acyl-carrier protein] + proton + Nicotinamide adenine dinucleotide phosphate - reduced ⇌ (R)-3-Hydroxydodecanoyl-[acyl-carrier protein] + Nicotinamide adenine dinucleotide phosphate  (cytosol)
   Genes: CGSSPBS397_RS20100

79. 3-hydroxyacyl-[acyl-carrier-protein] dehydratase (n-C12:0) (3HAD120), EC 4.2.1.59
   (R)-3-Hydroxydodecanoyl-[acyl-carrier protein] → Water + trans-Dodec-2-enoyl-[acyl-carrier protein]  (cytosol)

80. enoyl-[acyl-carrier-protein] reductase (NADH) (n-C12:0) (EAR120x), EC 1.3.1.9
   proton + Nicotinamide adenine dinucleotide - reduced + trans-Dodec-2-enoyl-[acyl-carrier protein] → Dodecanoyl-ACP (n-C12:0ACP) + Nicotinamide adenine dinucleotide  (cytosol)

81. 3-oxoacyl-[acyl-carrier-protein] synthase (n-C14:0) (3OAS140), EC 2.3.1.41
   Dodecanoyl-ACP (n-C12:0ACP) + proton + Malonyl-[acyl-carrier protein] → 3-Oxotetradecanoyl-[acyl-carrier protein] + acyl carrier protein + Carbon dioxide  (cytosol)
   Genes: CGSSPBS397_RS20105 and CGSSPBS397_RS20080

82. 3-oxoacyl-[acyl-carrier-protein] reductase (n-C14:0) (3OAR140), EC 1.1.1.100
   3-Oxotetradecanoyl-[acyl-carrier protein] + proton + Nicotinamide adenine dinucleotide phosphate - reduced ⇌ (R)-3-Hydroxytetradecanoyl-[acyl-carrier protein] + Nicotinamide adenine dinucleotide phosphate  (cytosol)
   Genes: CGSSPBS397_RS20100

83. 3-hydroxyacyl-[acyl-carrier-protein] dehydratase (n-C14:0) (3HAD140), EC 4.2.1.59
   (R)-3-Hydroxytetradecanoyl-[acyl-carrier protein] → Water + trans-Tetradec-2-enoyl-[acyl-carrier protein]  (cytosol)

84. enoyl-[acyl-carrier-protein] reductase (NADH) (n-C14:0) (EAR140x), EC 1.3.1.9
   proton + Nicotinamide adenine dinucleotide - reduced + trans-Tetradec-2-enoyl-[acyl-carrier protein] → Myristoyl-ACP (n-C14:0ACP) + Nicotinamide adenine dinucleotide  (cytosol)

85. 3-oxoacyl-[acyl-carrier-protein] synthase (n-C16:0) (3OAS160), EC 2.3.1.41
   proton + Malonyl-[acyl-carrier protein] + Myristoyl-ACP (n-C14:0ACP) → 3-Oxohexadecanoyl-[acyl-carrier protein] + acyl carrier protein + Carbon dioxide  (cytosol)
   Genes: CGSSPBS397_RS20080 and CGSSPBS397_RS20105

86. 3-oxoacyl-[acyl-carrier-protein] reductase (n-C16:0) (3OAR160), EC 1.1.1.100
   3-Oxohexadecanoyl-[acyl-carrier protein] + proton + Nicotinamide adenine dinucleotide phosphate - reduced ⇌ R-3-hydroxypalmitoyl-[acyl-carrier protein] + Nicotinamide adenine dinucleotide phosphate  (cytosol)
   Genes: CGSSPBS397_RS20100

87. 3-hydroxyacyl-[acyl-carrier-protein] dehydratase (n-C16:0) (3HAD160), EC 4.2.1.59
   R-3-hydroxypalmitoyl-[acyl-carrier protein] → Water + trans-Hexadec-2-enoyl-[acyl-carrier protein]  (cytosol)

88. enoyl-[acyl-carrier-protein] reductase (NADH) (n-C16:0) (EAR160x), EC 1.3.1.9
   proton + Nicotinamide adenine dinucleotide - reduced + trans-Hexadec-2-enoyl-[acyl-carrier protein] → Nicotinamide adenine dinucleotide + Palmitoyl-ACP (n-C16:0ACP)  (cytosol)

89. 3-oxoacyl-[acyl-carrier-protein] synthase (n-C18:0) (3OAS180), EC 2.3.1.41
   proton + Malonyl-[acyl-carrier protein] + Palmitoyl-ACP (n-C16:0ACP) → 3-Oxooctadecanoyl-[acyl-carrier protein] + acyl carrier protein + Carbon dioxide  (cytosol)
   Genes: CGSSPBS397_RS20105 and CGSSPBS397_RS20080

90. 3-oxoacyl-[acyl-carrier-protein] reductase (n-C18:0) (3OAR180), EC 1.1.1.100
   3-Oxooctadecanoyl-[acyl-carrier protein] + proton + Nicotinamide adenine dinucleotide phosphate - reduced ⇌ (R)-3-Hydroxyoctadecanoyl-[acyl-carrier protein] + Nicotinamide adenine dinucleotide phosphate  (cytosol)
   Genes: CGSSPBS397_RS20100

91. 3-hydroxyacyl-[acyl-carrier-protein] dehydratase (n-C18:0) (3HAD180), EC 4.2.1.59
   (R)-3-Hydroxyoctadecanoyl-[acyl-carrier protein] → Water + trans-octadec-2-enoyl-[acyl-carrier protein]  (cytosol)

92. enoyl-[acyl-carrier-protein] reductase (NADH) (n-C18:0) (EAR180x), EC 1.3.1.9
   proton + Nicotinamide adenine dinucleotide - reduced + trans-octadec-2-enoyl-[acyl-carrier protein] → Nicotinamide adenine dinucleotide + Octadecanoyl-ACP (n-C18:0ACP)  (cytosol)

Genes: CGSSPBS397_RS20100, CGSSPBS397_RS20105, CGSSPBS397_RS20080